One subsystem of GCA_006742065.1 (dienerlab/2026_strain_course), a genome-scale metabolic model of an organism or community that the file does not name: 15 reactions and 7 genes.

reaction | equation | compartment | EC | gene rule | PMID
Adenosine:phosphate alpha-D-ribosyltransferase | Phosphate + Adenosine <-> Adenine + Ribose 1-phosphate | cytosol | 2.4.2.1 | AP019716_1_2492 or AP019716_1_799 or AP019716_1_907 or AP019716_1_914 | -
AMP:diphosphate phospho-D-ribosyltransferase | PRPP + Adenine -> PPi + H+ + AMP | cytosol | 2.4.2.7 | AP019716_1_116 or AP019716_1_1232 | -
Deoxyadenosine:orthophosphate ribosyltransferase | Phosphate + Deoxyadenosine <-> Adenine + deoxyribose-1-phosphate | cytosol | 2.4.2.1 | AP019716_1_2492 or AP019716_1_799 or AP019716_1_907 or AP019716_1_914 | -
Deoxyguanosine:orthophosphate ribosyltransferase | Phosphate + Deoxyguanosine <-> Guanine + deoxyribose-1-phosphate | cytosol | 2.4.2.2, 2.4.2.4 | AP019716_1_2492 or AP019716_1_758 or AP019716_1_799 or AP019716_1_907 or AP019716_1_914 | -
GMP:diphosphate 5-phospho-alpha-D-ribosyltransferase | PRPP + Guanine -> PPi + H+ + GMP | cytosol | 2.4.2.22 | AP019716_1_116 or AP019716_1_1232 | -
guanosine:phosphate alpha-D-ribosyltransferase | Phosphate + Guanosine <-> Ribose 1-phosphate + Guanine | cytosol | 2.4.2.1 | AP019716_1_2492 or AP019716_1_799 or AP019716_1_907 or AP019716_1_914 | -
inosine:phosphate alpha-D-ribosyltransferase | Phosphate + Inosine <-> Ribose 1-phosphate + HYXN | cytosol | 2.4.2.1 | AP019716_1_2492 or AP019716_1_799 or AP019716_1_907 or AP019716_1_914 | -
Deoxyinosine:orthophosphate ribosyltransferase | Phosphate + Deoxyinosine <-> HYXN + deoxyribose-1-phosphate | cytosol | 2.4.2.2, 2.4.2.4 | AP019716_1_2492 or AP019716_1_758 or AP019716_1_799 or AP019716_1_907 or AP019716_1_914 | -
deoxyuridine:orthophosphate 2-deoxy-D-ribosyltransferase | Phosphate + Deoxyuridine <-> Uracil + deoxyribose-1-phosphate | cytosol | 2.4.2.2, 2.4.2.4 | AP019716_1_2492 or AP019716_1_758 or AP019716_1_799 or AP019716_1_907 or AP019716_1_914 | -
purine-nucleoside:phosphate ribosyltransferase | Phosphate + Nebularine <-> Ribose 1-phosphate + Purine | cytosol | 2.4.2.1 | AP019716_1_2492 or AP019716_1_799 or AP019716_1_907 or AP019716_1_914 | -
N-Ribosylnicotinamide:orthophosphate ribosyltransferase | Phosphate + N-Ribosylnicotinamide -> H+ + Ribose 1-phosphate + Nicotinamide | cytosol | 2.4.2.1 | AP019716_1_2492 or AP019716_1_799 or AP019716_1_907 or AP019716_1_914 | -
Nicotinate D-ribonucleoside:orthophosphate ribosyltransferase | Phosphate + Nicotinate D-ribonucleoside -> H+ + Ribose 1-phosphate + Niacin | cytosol | 2.4.2.1 | AP019716_1_2492 or AP019716_1_799 or AP019716_1_907 or AP019716_1_914 | -
Xanthosine:orthophosphate ribosyltransferase | Phosphate + Xanthosine -> Ribose 1-phosphate + XAN | cytosol | 2.4.2.1 | AP019716_1_2492 or AP019716_1_799 or AP019716_1_907 or AP019716_1_914 | -
1-(5'-Phosphoribosyl)-5-amino-4-imidazolecarboxamide:pyrophosphate phosphoribosyltransferase | PRPP + 5-Amino-4-imidazolecarboxyamide -> PPi + H+ + AICAR | cytosol | 2.4.2.7 | AP019716_1_1232 | -
adenine phosphoribosyltransferase | PPi + H+ + AICAR <-> PRPP + C04051 | cytosol | 2.4.2.7 | AP019716_1_1232 | -

Subsystem: adenine and adenosine salvage I